A KEGG organism pathway
Organism: Escherichia coli K-12 DH10B (Prokaryotes > Bacteria > Enterobacteria > Escherichia)
Genes are placed on KEGG's reference pathway by orthology. The organism may not use every step.

## Genes
htpG (ECDH10B_0429): molecular chaperone HSP90 family [K04079]
metU (ECDH10B_0734): tRNA-Met [K14230]
metT (ECDH10B_0738): tRNA-Met [K14230]
ileY (ECDH10B_2820): tRNA-Ile [K14230]
metZ (ECDH10B_2984): tRNA-Met [K14230]
metW (ECDH10B_2985): tRNA-Met [K14230]
metV (ECDH10B_2986): tRNA-Met [K14230]
ileX (ECDH10B_3244): tRNA-Ile [K14230]
metY (ECDH10B_3345): tRNA-Met [K14230]
dnaK (ECDH10B_0014): chaperone Hsp70, co-chaperone with DnaJ [K04043]
groL (ECDH10B_4336): Cpn60 chaperonin GroEL, large subunit of GroESL [K04077; EC 5.6.1.7]
chaC (ECDH10B_1277): regulatory protein for cation transport [K07232; EC 4.3.2.7]

Name of this pathway: Integrated stress response (ISR) signaling pathway - Escherichia coli K-12 DH10B
KEGG pathway ecd04156
Class: Cellular Processes > Cell growth and death
